Fatty acid oxidation in Homo sapiens (part 3 of 3)
Subsystem of blankName (saracardoso/Metabolic_Models), a genome-scale metabolic model of Homo sapiens. It holds 455 reactions and 65 genes.

305. RE3176R (MAR03535)
   3(S)-hydroxy-tetracosa-12,15,18,21-all-cis-tetraenoyl-CoA ⇌ H2O + trans,cis,cis,cis,cis-2,12,15,18,21-tetracosapentaenoyl-CoA  (endoplasmic reticulum)
   Genes: ELOVL1
   Evidence: PMID 10970790

306. RE3173R (MAR03507)
   H+ + NADPH + trans,cis,cis,cis,cis-2,12,15,18,21-tetracosapentaenoyl-CoA ⇌ 12,15,18,21-tetracosatetraenoyl-CoA + NADP+  (endoplasmic reticulum)
   Genes: ELOVL1
   Evidence: PMID 10970790

307. RE3120R (MAR03404), EC 1.2.1.48
   (5Z,8Z,11Z,14Z,17Z)-eicosapentaenoyl-CoA + H+ + malonyl-CoA → CO2 + CoA + 3-oxo-docosa-7,10,13,16,19-all-cis-pentaenoyl-CoA  (endoplasmic reticulum)
   Genes: ELOVL5 or ELOVL1 or ELOVL6 or ELOVL2
   Evidence: PMID 10970790

308. RE3121R (MAR03405), EC 6.2.1.24
   H+ + NADPH + 3-oxo-docosa-7,10,13,16,19-all-cis-pentaenoyl-CoA ⇌ NADP+ + 3(S)-hydroxy-docosa-7,10,13,16,19-all-cis-pentaenoyl-CoA  (endoplasmic reticulum)
   Genes: ELOVL1
   Evidence: PMID 10970790

309. RE3122R (MAR03410), EC 1.2.1.48
   3(S)-hydroxy-docosa-7,10,13,16,19-all-cis-pentaenoyl-CoA ⇌ H2O + 2-trans-7,10,13,16,19-all-cis-docosahexaenoyl-CoA  (endoplasmic reticulum)
   Genes: ELOVL1
   Evidence: PMID 10970790

310. RE3119R (MAR03403), EC 1.14.11.18
   H+ + NADPH + 2-trans-7,10,13,16,19-all-cis-docosahexaenoyl-CoA ⇌ (7Z,10Z,13Z,16Z,19Z)-docosapentaenoyl-CoA + NADP+  (endoplasmic reticulum)
   Genes: ELOVL1
   Evidence: PMID 10970790

311. RE3147C (MAR03437)
   (4Z,7Z,10Z,13Z,16Z,19Z)-docosahexaenoyl-CoA + 3 H+ + NADPH → (7Z,10Z,13Z,16Z)-docosatetraenoyl-CoA + NADP+  (cytosol)
   Evidence: PMID 10970790 Closed in the default model.

312. RE3148C (MAR03439)
   (7Z,10Z,13Z,16Z)-docosatetraenoyl-CoA + malonyl-CoA → 3-oxo-tetracosa-9,12,15,18,21-all-cis-pentaenoyl-CoA + CO2 + CoA + H+  (cytosol)
   Genes: ELOVL5 or ELOVL4 or ELOVL6 or ELOVL2
   Evidence: PMID 10970790 Closed in the default model.

313. RE3147R (MAR03438)
   (4Z,7Z,10Z,13Z,16Z,19Z)-docosahexaenoyl-CoA + 3 H+ + NADPH ⇌ (7Z,10Z,13Z,16Z)-docosatetraenoyl-CoA + NADP+  (endoplasmic reticulum)
   Genes: ELOVL1
   Evidence: PMID 10970790

314. RE3161R (MAR03485)
   H+ + linoleoyl-CoA + malonyl-CoA → CO2 + CoA + 3-oxoeicosa-cis,cis-11,14-dienoyl-CoA  (endoplasmic reticulum)
   Genes: ELOVL5 or ELOVL1 or ELOVL6 or ELOVL2
   Evidence: PMID 10970790

315. RE3162R (MAR03487)
   H+ + NADPH + 3-oxoeicosa-cis,cis-11,14-dienoyl-CoA ⇌ NADP+ + (3S)-hydroxy-eicosa-cis,cis-11,14-dienoyl-CoA  (endoplasmic reticulum)
   Genes: ELOVL1
   Evidence: PMID 10970790

316. RE3163R (MAR03490)
   (3S)-hydroxy-eicosa-cis,cis-11,14-dienoyl-CoA ⇌ H2O + trans,cis,cis-2,11,14-eicosatrienoyl-CoA  (endoplasmic reticulum)
   Genes: ELOVL1
   Evidence: PMID 10970790

317. RE3164R (MAR03492)
   H+ + NADPH + trans,cis,cis-2,11,14-eicosatrienoyl-CoA ⇌ (11Z,14Z)-eicosadienoyl-CoA + NADP+  (endoplasmic reticulum)
   Genes: ELOVL1
   Evidence: PMID 10970790

318. RE3165R (MAR03494)
   dihomo-gamma-linolenoyl-CoA + H+ + malonyl-CoA → CO2 + CoA + 3-oxo-docosa-cis,cis,cis-10,13,16-trienoyl-CoA  (endoplasmic reticulum)
   Genes: ELOVL5 or ELOVL1 or ELOVL6 or ELOVL2
   Evidence: PMID 10970790

319. RE3166R (MAR03495), EC 6.2.1.3
   H+ + NADPH + 3-oxo-docosa-cis,cis,cis-10,13,16-trienoyl-CoA ⇌ NADP+ + 3(S)-hydroxy-10,13,16-all-cis-docosatrienoyl-CoA  (endoplasmic reticulum)
   Genes: ELOVL1
   Evidence: PMID 10970790

320. RE3167R (MAR03496), EC 1.3.1.70
   3(S)-hydroxy-10,13,16-all-cis-docosatrienoyl-CoA ⇌ H2O + trans,cis,cis,cis-2,10,13,16-docosatetraenoyl-CoA  (endoplasmic reticulum)
   Genes: ELOVL1
   Evidence: PMID 10970790

321. RE3168R (MAR03497), EC 2.3.1.16
   H+ + NADPH + trans,cis,cis,cis-2,10,13,16-docosatetraenoyl-CoA ⇌ 10,13,16-docosatrienoyl-CoA + NADP+  (endoplasmic reticulum)
   Genes: ELOVL1
   Evidence: PMID 10970790

322. Transport of 2-Methylcrotonoyl Coenzyme A into Cytosol (MAR04438)
   tiglyl-CoA [mitochondria] ⇌ tiglyl-CoA [cytosol]
   Genes: DBI
   Evidence: PMID 20511713, 11859412, 16908521, 8001684

323. Transport of (R)-3-Hydroxybutanoyl Coenzyme A into Cytosol (MAR04439)
   (R)-3-hydroxybutanoyl-CoA [mitochondria] ⇌ (R)-3-hydroxybutanoyl-CoA [cytosol]
   Genes: DBI
   Evidence: PMID 20511713, 11859412, 16908521, 8001684

324. Transport of Decenoyl Carnitine into Extra Cellular Space (MAR04463)
   Decenoyl Carnitine [cytosol] → Decenoyl Carnitine [extracellular]
   Evidence: PMID 19720082 Closed in the default model.

325. Transport of Butyryl Carnitine into the Extra Cellular Space (MAR04659), EC 1.1.1.62
   O-butanoylcarnitine [cytosol] → O-butanoylcarnitine [extracellular]
   Evidence: PMID 19720082 Closed in the default model.

326. Transport of Octenoyl Carnitine into the Extra Cellular Space (MAR04751)
   Octenoyl Carnitine [cytosol] → Octenoyl Carnitine [extracellular]
   Evidence: PMID 12828998 Closed in the default model.

327. Transport of Octanoyl Carnitine into the Extra Cellular Space (MAR04753)
   L-octanoylcarnitine [cytosol] → L-octanoylcarnitine [extracellular]
   Evidence: PMID 19720082 Closed in the default model.

328. Transport of Decanoate (N-C10:0) into the E.R. by Diffusion (MAR04783)
   decanoic acid [cytosol] ⇌ decanoic acid [endoplasmic reticulum]
   Evidence: PMID 20086080, 16829065, 19801636, 10446294

329. Fatty Acid Omega Oxidation (Mc10->W-Ohmc10), Endoplasmatic Reticulum (MAR06348)
   H+ + NADPH + O2 + decanoic acid → H2O + NADP+ + W-Hydroxydecanoicacid  (endoplasmic reticulum)
   Genes: CYP4F2 and CYP4F3

330. Transport of W-Hydroxydecanoic Acid by Diffusion (MAR06724)
   W-Hydroxydecanoicacid [endoplasmic reticulum] ⇌ W-Hydroxydecanoicacid [cytosol]
   Evidence: PMID 10331655, 11478366

331. Fatty Acid Omega Oxidation (W-Ohmc10->Dc10) (MAR06376)
   H2O + 2 NAD+ + W-Hydroxydecanoicacid → 3 H+ + 2 NADH + Sebacicacid  (cytosol)
   Genes: ALDH3A2 and ADH5

332. Activation of Sebacic Acidd (MAR06804)
   ATP + CoA + Sebacicacid → AMP + PPi + Sebacoyl Coenzyme A  (cytosol)
   Evidence: PMID 16103133

333. Transport of Sebacic Acid into Cytosol (Diffusion) (MAR06805)
   Sebacicacid [peroxisome] ⇌ Sebacicacid [cytosol]
   Evidence: PMID 20086080, 16829065, 19801636, 10446294

334. Transport of Dodecenoyl Carnitine into Extra Cellular Space (MAR04798)
   Dodecenoyl Carnitine [cytosol] → Dodecenoyl Carnitine [extracellular]
   Evidence: PMID 20026021 Closed in the default model.

335. Transport of Decadienoyl Carnitine into the Extra Cellular Space (MAR04801)
   Decadienoyl Carnitine [cytosol] → Decadienoyl Carnitine [extracellular]
   Evidence: PMID 21215187 Closed in the default model.

336. Absorption Or Uptake of 13-Docosenoic Acid into Cells (MAR04805)
   ATP [cytosol] + cis-erucic acid [extracellular] + CoA [cytosol] → AMP [cytosol] + PPi [cytosol] + 13-Docosenoyl Coenzyme A [cytosol]
   Genes: SLC27A5 or SLC27A6 or SLC27A1 or SLC27A2 or SLC27A3 or SLC27A4
   Evidence: PMID 16868315, 17901542, 16357361, 17495600 Closed in the default model.

337. Transport of Docosanoic Acid by Diffusion (MAR04807)
   behenic acid [cytosol] ⇌ behenic acid [endoplasmic reticulum]
   Evidence: PMID 10331655, 11478365

338. Fatty Acid Omega Oxidation by Hydroxylases (C22->C22Dc), Endoplasmatic Reticulum (MAR05425)
   behenic acid + 2 H+ + 3 NADPH + 3 O2 → 4 H2O + 3 NADP+ + Docosanedioicacid  (endoplasmic reticulum)
   Genes: CYP4F2 and CYP4F3
   Evidence: PMID 15716582, 19783438 Closed in the default model.

339. Transport of Docosanedioic Acid by Diffusion (MAR04809)
   Docosanedioicacid [endoplasmic reticulum] → Docosanedioicacid [cytosol]
   Evidence: PMID 10331655, 11478366 Closed in the default model.

340. Excretion of Docosanedioic Acid (MAR04813)
   Docosanedioicacid [cytosol] ⇌ Docosanedioicacid [extracellular]
   Evidence: PMID 15716582

341. Fatty Acid Omega Oxidation (C22->W-Ohc22), Endoplasmatic Reticulum (MAR05427)
   behenic acid + NADPH + O2 → H2O + NADP+ + W-Hydroxydocosanoicacid  (endoplasmic reticulum)
   Genes: CYP4F2 and CYP4F3
   Evidence: PMID 15716582, 19783438

342. Transport of W-Hydroxydocosanoic Acid by Diffusion (MAR06769)
   W-Hydroxydocosanoicacid [endoplasmic reticulum] ⇌ W-Hydroxydocosanoicacid [cytosol]
   Evidence: PMID 10331655, 11478366

343. Fatty Acid Omega Oxidation (W-Ohc22->C22Dc) (MAR06350)
   H2O + 2 NAD+ + W-Hydroxydocosanoicacid → 2 H+ + 2 NADH + Docosanedioicacid  (cytosol)
   Genes: ALDH3A2 and ADH5
   Evidence: PMID 15716582

344. Fatty Acid Beta Oxidation (C10:1->C8:0), Peroxisomal (MAR04968)
   (2E)-decenoyl-CoA + CoA + H2O + NAD+ → acetyl-CoA + H+ + NADH + octanoyl-CoA  (peroxisome)
   Genes: ACAA1 and EHHADH and HSD17B4
   Evidence: PMID 20558530

345. Fatty Acid Beta Xoidation (C12:1->C10), Peroxisomal (MAR05069)
   (2E)-dodecenoyl-CoA + CoA + H2O + NAD+ → acetyl-CoA + decanoyl-CoA + H+ + NADH  (peroxisome)
   Genes: ACAA1 and EHHADH and HSD17B4
   Evidence: PMID 10709653, 11296696, 11330072, 16766224

346. Fatty Acid Alpha Oxidation (2-Hydroxyphytanoyl Coenzyme A) (NADP), Peroxisomal (MAR05186)
   2-hydroxyphytanoyl-CoA + H2O + NADP+ → formyl-CoA + 2 H+ + NADPH + pristanic acid  (peroxisome)
   Genes: ALDH3A2 and HACL1
   Evidence: PMID 11356164, 8144536

347. Fatty Acid Alpha Oxidation (2-Hydroxyphytanoyl Coenzyme A) (NAD), Peroxisomal (MAR05187)
   2-hydroxyphytanoyl-CoA + H2O + NAD+ → formyl-CoA + 2 H+ + NADH + pristanic acid  (peroxisome)
   Genes: ALDH3A2 and HACL1
   Evidence: PMID 11591435

348. Fatty Acid Omega Oxidation (C16->W-Ohc16), Endoplasmatic Reticulum (MAR05341)
   H+ + NADPH + O2 + palmitate → H2O + NADP+ + 16-hydroxyhexadecanoic acid  (endoplasmic reticulum)
   Genes: CYP4F2 and CYP4F3
   Evidence: PMID 4703570, 9827430, 15060085

349. Transport of W-Hydroxypalmitic Acid by Diffusion (MAR06773)
   16-hydroxyhexadecanoic acid [endoplasmic reticulum] ⇌ 16-hydroxyhexadecanoic acid [cytosol]
   Evidence: PMID 10331655, 11478366

350. Fatty Acid Omega Oxidation (W-Ohc16->C16Dc) (MAR06349)
   16-hydroxyhexadecanoic acid + H2O + 2 NAD+ → 3 H+ + 2 NADH + Hexadecanediocacid  (cytosol)
   Genes: ALDH3A2 and ADH5
   Evidence: PMID 15060085, 4062873

351. Transport of Hexadecanedioc Acid by Diffusion (MAR06498)
   Hexadecanediocacid [cytosol] ⇌ Hexadecanediocacid [endoplasmic reticulum]
   Evidence: PMID 10331655, 11478366

352. Fatty Acid Activation (C16Dc), Endoplasmatic Reticulum (MAR05334)
   ATP + CoA + Hexadecanediocacid → AMP + PPi + Hexadecanedioyl Coenzyme A  (endoplasmic reticulum)
   Genes: ACSL5
   Evidence: PMID 15060085, 4062873

353. Transport of Hexadecanedioyl Coa (MAR06499)
   Hexadecanedioyl Coenzyme A [endoplasmic reticulum] ⇌ Hexadecanedioyl Coenzyme A [cytosol]
   Genes: DBI
   Evidence: PMID 20511713, 11859412, 16908521, 8001684

354. Transport of Hexadecanedioyl Coa (MAR06502)
   Hexadecanedioyl Coenzyme A [endoplasmic reticulum] → Hexadecanedioyl Coenzyme A [peroxisome]
   Genes: DBI
   Evidence: PMID 20511713, 11859412, 16908521, 8001684

355. Fatty Acid Beta Oxidation (C16Dc->C14Dc), Peroxisomal (MAR05331)
   CoA + H2O + NAD+ + O2 + Hexadecanedioyl Coenzyme A → acetyl-CoA + H+ + H2O2 + NADH + Tetradecanedioyl Coenzyme A  (peroxisome)
   Genes: ACAA1 and EHHADH and HSD17B4 and ACOX1
   Evidence: PMID 15060085, 9827430

356. Fatty Acid Beta Oxidation (C14Dc->C12Dc), Peroxisomal (MAR05182)
   CoA + H2O + NAD+ + O2 + Tetradecanedioyl Coenzyme A → acetyl-CoA + H+ + H2O2 + NADH + Dodecanedioyl Coenzyme A  (peroxisome)
   Genes: ACAA1 and EHHADH and HSD17B4 and ACOX1
   Evidence: PMID 15060085, 9827430, 12651823

357. Thioesterification of Dodecanedioyl Coenzyme A for Release into Cytosol (MAR04509)
   H2O + Dodecanedioyl Coenzyme A → CoA + H+ + Dodecanedioic Acid  (peroxisome)
   Genes: ACOT8
   Evidence: PMID 15007068, 18538142, 16141203

358. Transport of Dodecanedioic Acid by Diffusion (MAR04515)
   Dodecanedioic Acid [peroxisome] ⇌ Dodecanedioic Acid [cytosol]
   Evidence: PMID 20086080, 16829065, 19801636, 10446294

359. Activation of Dodecanedioic Acid (MAR04511)
   ATP + CoA + Dodecanedioic Acid → AMP + PPi + Dodecanedioyl Coenzyme A  (cytosol)
   Evidence: PMID 16103133 Closed in the default model.

360. Fatty Acid Beta Oxidation (C12Dc->C10Dc), Peroxisomal (MAR05100)
   CoA + H2O + NAD+ + O2 + Dodecanedioyl Coenzyme A → acetyl-CoA + H+ + H2O2 + NADH + Sebacoyl Coenzyme A  (peroxisome)
   Genes: ACAA1 and EHHADH and HSD17B4 and ACOX1
   Evidence: PMID 15060085, 9827430, 20543534

361. Fatty Acid Beta Oxidation (C10Dc->C8Dc) (MAR05026)
   CoA + H2O + NAD+ + O2 + Sebacoyl Coenzyme A → acetyl-CoA + H+ + H2O2 + NADH + Suberyl Coenzyme A  (peroxisome)
   Genes: ACAA1 and EHHADH and HSD17B4 and ACOX1
   Evidence: PMID 15060085, 9827430

362. Fatty Acid Beta Oxidation (C8Dc->C6Dc), Peroxisomal (MAR06345)
   CoA + H2O + NAD+ + O2 + Suberyl Coenzyme A → acetyl-CoA + H+ + H2O2 + NADH + Adipoyl Coenzyme A  (peroxisome)
   Genes: ACAA1 and EHHADH and HSD17B4 and ACOX1
   Evidence: PMID 15060085, 9827430

363. Production of Adipoyl Carnitine (MAR04445)
   L-carnitine + Adipoyl Coenzyme A ⇌ CoA + Adipoyl Carnitine  (peroxisome)
   Genes: CROT
   Evidence: PMID 15060085, 18264800, 20560540

364. Thioesterification of Adipoyl Coenzyme A for Release into Cytosol (MAR04447)
   H2O + Adipoyl Coenzyme A → CoA + H+ + Adipic Acid  (peroxisome)
   Genes: ACOT8
   Evidence: PMID 15007068, 18538142, 16141203

365. Transport into Cytosol (Diffusion) (MAR04443)
   Adipic Acid [peroxisome] ⇌ Adipic Acid [cytosol]
   Evidence: PMID 20086080, 16829065, 19801636, 10446294

366. Activation of Adipic Acid for Formation of Adipoyl Carnitine (MAR04441)
   ATP + CoA + Adipic Acid → AMP + PPi + Adipoyl Coenzyme A  (cytosol)
   Evidence: PMID 16103133

367. Fatty Acid Beta Oxidation (C6Dc->C4Dc), Peroxisomal (MAR06285)
   CoA + H2O + NAD+ + O2 + Adipoyl Coenzyme A → acetyl-CoA + H+ + H2O2 + NADH + succinyl-CoA  (peroxisome)
   Genes: ACAA1 and EHHADH and HSD17B4 and ACOX1
   Evidence: PMID 15060085, 9827430

368. Production of Succinyl Carnitine (MAR06847)
   L-carnitine + succinyl-CoA ⇌ CoA + Succinyl Carnitine  (peroxisome)
   Genes: CROT
   Evidence: PMID 15060085, 18264800, 20560540

369. Thioesterification of Succinyl Coenzyme A for Release into Cytosol (MAR06852)
   H2O + succinyl-CoA → CoA + H+ + succinate  (peroxisome)
   Genes: ACOT8 or ACOT4
   Evidence: PMID 15007068, 18538142, 16141203 Closed in the default model.

370. Formation of 3-Hydroxy-Adipoyl Coa (MAR11529), EC 1.3.3.6, 4.2.1.17
   H2O + O2 + Adipoyl Coenzyme A → H2O2 + 3-Hydroxy-Adipoyl Coenzyme A  (peroxisome)
   Genes: (EHHADH and ACOX1) or (ECH1 and ACOX1)
   Evidence: PMID 2739576 Closed in the default model.

371. Formation of 3-Hydroxy-Adipate (MAR11530)
   H2O + 3-Hydroxy-Adipoyl Coenzyme A → CoA + H+ + 3-Hydroxy-Adipate  (peroxisome)
   Evidence: PMID 2739576 Closed in the default model.

372. Thioesterification of Suberyl Coenzyme A for Release into Cytosol (MAR06777)
   H2O + Suberyl Coenzyme A → CoA + H+ + Suberic Acid  (peroxisome)
   Genes: ACOT8
   Evidence: PMID 15007068, 18538142, 16141203

373. Transport of Suberic Acid into Cytosol (Diffusion) (MAR06821)
   Suberic Acid [peroxisome] ⇌ Suberic Acid [cytosol]
   Evidence: PMID 20086080, 16829065, 19801636, 10446294

374. Activation of Suberic Acid for Formation of Suberyl Carnitine (MAR06833)
   ATP + CoA + Suberic Acid → AMP + PPi + Suberyl Coenzyme A  (cytosol)
   Evidence: PMID 16103133

375. Production of Suberyl Carnitine (MAR06832)
   L-carnitine + Suberyl Coenzyme A ⇌ CoA + Suberyl Carnitine  (peroxisome)
   Genes: CROT
   Evidence: PMID 15060085, 18264800, 20560540

376. Formation of 3-Hydoxy-Suberyl Coa (MAR11539), EC 1.3.3.6, 4.2.1.17
   H2O + O2 + Suberyl Coenzyme A → H2O2 + 3-Hydoxy-Suberyl Coenzyme A  (peroxisome)
   Genes: (EHHADH and ACOX1) or (ECH1 and ACOX1) Closed in the default model.

377. Formation of 3-Hydoxy-Suberic Acid (MAR11540)
   H2O + 3-Hydoxy-Suberyl Coenzyme A → CoA + H+ + 3-Hydoxy-Suberic Acid  (peroxisome) Closed in the default model.

378. Production of Sebacoyl Carnitine (MAR06809)
   L-carnitine + Sebacoyl Coenzyme A ⇌ CoA + Sebacoyl Carnitine  (peroxisome)
   Genes: CROT
   Evidence: PMID 15060085, 18264800, 20560540

379. Thioesterification of Sebacoylcoa for Release into Cytosol (MAR06810)
   H2O + Sebacoyl Coenzyme A → CoA + H+ + Sebacicacid  (peroxisome)
   Genes: ACOT8
   Evidence: PMID 15007068, 18538142, 16141203

380. Formation of 3-Hydroxy-Sebacoyl Coa (MAR11534), EC 1.3.3.6, 4.2.1.17
   H2O + O2 + Sebacoyl Coenzyme A → H2O2 + 3-Hydroxy-Sebacoyl Coenzyme A  (peroxisome)
   Genes: (EHHADH and ACOX1) or (ECH1 and ACOX1)
   Evidence: PMID 8295400, 14708889, 1444166 Closed in the default model.

381. Formation of 3-Hydroxy-Sebacic Acid (MAR11535)
   H2O + 3-Hydroxy-Sebacoyl Coenzyme A → CoA + H+ + 3-Hydroxy-Sebacic Acid  (peroxisome)
   Evidence: PMID 8295400, 14708889, 1444166 Closed in the default model.

382. Production of Dodecanedioyl Carnitine (MAR05106)
   L-carnitine + Dodecanedioyl Coenzyme A ⇌ CoA + Dodecanedioyl Carnitine  (peroxisome)
   Genes: CROT
   Evidence: PMID 15060085, 18264800, 20560540

383. Fatty Acid Beta Oxidation (C17->C15), Mitochondrial (MAR05343)
   CoA + FAD + H2O + heptadecanoyl-CoA + NAD+ → acetyl-CoA + FADH2 + H+ + NADH + pentadecanoyl-CoA  (mitochondria)
   Genes: ACADVL and HADHA and HADHB
   Evidence: PMID 18391478

384. Beta Oxidation of Long Chain Fatty Acid (Odd Chain) (MAR00755), EC 1.3.99.3
   6 CoA + 6 FAD + 6 H2O + 6 NAD+ + pentadecanoyl-CoA → 6 acetyl-CoA + 6 FADH2 + 6 H+ + 6 NADH + propanoyl-CoA  (mitochondria)
   Genes: ACADM or ACADS
   Evidence: PMID 2565344

385. Fatty Acid Beta Oxidation (C15->C13), Mitochondrial (MAR05185)
   CoA + FAD + H2O + NAD+ + pentadecanoyl-CoA → acetyl-CoA + FADH2 + H+ + NADH + Tridecanoyl Coenzyme A  (mitochondria)
   Genes: ACADVL and HADHA and HADHB
   Evidence: PMID 18391478

386. Fatty Acid Beta Oxidation (C13->C11), Mitochondrial (MAR05110)
   CoA + FAD + H2O + NAD+ + Tridecanoyl Coenzyme A → acetyl-CoA + FADH2 + H+ + NADH + Undecanoyl Coenzyme A  (mitochondria)
   Genes: ACADVL and HADHA and HADHB
   Evidence: PMID 18391478

387. Fatty Acid Beta Oxidation (C11->C9), Mitochondrial (MAR05030)
   CoA + FAD + H2O + NAD+ + Undecanoyl Coenzyme A → acetyl-CoA + FADH2 + H+ + NADH + Nonanoyl Coenzyme A  (mitochondria)
   Genes: ACADM and ECHS1 and HADH and ACAA2
   Evidence: PMID 18391478

388. Fatty Acid Beta Oxidation (C9->C7), Mitochondrial (MAR06347)
   CoA + FAD + H2O + NAD+ + Nonanoyl Coenzyme A → acetyl-CoA + FADH2 + H+ + NADH + Heptanoyl Coenzyme A  (mitochondria)
   Genes: ACADM and ECHS1 and HADH and ACAA2
   Evidence: PMID 18391478

389. Fatty Acid Beta Oxidation (C7->C5), Mitochondrial (MAR06319)
   CoA + FAD + H2O + NAD+ + Heptanoyl Coenzyme A → acetyl-CoA + FADH2 + H+ + NADH + Pentanoyl Coenzyme A  (mitochondria)
   Genes: ACADM and ECHS1 and HADH and ACAA2
   Evidence: PMID 18391478

390. Fatty Acid Beta Oxidation (C5->C3), Mitochondrial (MAR05988)
   CoA + FAD + H2O + NAD+ + Pentanoyl Coenzyme A → acetyl-CoA + FADH2 + H+ + NADH + propanoyl-CoA  (mitochondria)
   Genes: ACADS and ECHS1 and HADH and ACAA2
   Evidence: PMID 10200137

391. Fatty Acid Beta Oxidation (C18:2->C16:2), Mitochondrial (MAR05356)
   CoA + FAD + H2O + linoleoyl-CoA + NAD+ → acetyl-CoA + FADH2 + H+ + NADH + 7,10-Hexadecadienoyl Coenzyme A  (mitochondria)
   Genes: ACADVL and HADHA and HADHB

392. Fatty Acid Beta Oxidation (C16:2->C14:2), Mitochondrial (MAR05191)
   CoA + FAD + H2O + NAD+ + 7,10-Hexadecadienoyl Coenzyme A → acetyl-CoA + FADH2 + H+ + NADH + 5,8-Tetradecadienoyl Coenzyme A  (mitochondria)
   Genes: ACADVL and HADHA and HADHB
   Evidence: PMID 20195903, 20490924, 17143551

393. Fatty Acid Beta Oxidation (C18:2->C18:2Oh), Mitochondrial (MAR05357)
   FAD + H2O + linoleoyl-CoA → FADH2 + 3-Hydroxyoctadecadienoyl Coenzyme A  (mitochondria)
   Genes: ACADVL and HADHA
   Evidence: PMID 9510849

394. Transport of 3-Hydroxyoctadecadienoyl Coenzyme A from Mitochondria into Cytosol (MAR06688)
   3-Hydroxyoctadecadienoyl Coenzyme A [mitochondria] ⇌ 3-Hydroxyoctadecadienoyl Coenzyme A [cytosol]
   Genes: DBI
   Evidence: PMID 20511713, 11859412, 16908521, 8001684

395. Fatty Acid Beta Oxidation (C22:5->C22:6), Mitochondrial (MAR05380)
   (4Z,7Z,10Z,13Z,16Z)-docosapentaenoyl-CoA + FAD → FADH2 + 2,4,7,10,13,16-Docosahexenoyl Coenzyme A  (mitochondria)
   Genes: ACADVL
   Evidence: PMID 17374501

396. Fatty Acid Beta Oxidation (C22:6->C22:5), Mitochondrial (MAR05404)
   H+ + NADPH + 2,4,7,10,13,16-Docosahexenoyl Coenzyme A → NADP+ + 3,7,10,13,16-Docosapentenoyl Coenzyme A  (mitochondria)
   Genes: DECR1
   Evidence: PMID 7818482

397. Isomerization (C22:5), Mitochondrial (MAR05383)
   3,7,10,13,16-Docosapentenoyl Coenzyme A → 2,7,10,13,16-Docosapentenoyl Coenzyme A  (mitochondria)
   Genes: ECI1
   Evidence: PMID 15351645

398. Fatty Acid Beta Oxidation (C22:5->C20:4), Mitochondrial (MAR05378)
   CoA + H2O + NAD+ + 2,7,10,13,16-Docosapentenoyl Coenzyme A → acetyl-CoA + H+ + NADH + 5,8,11,14-Eicosatetraenoyl Coenzyme A  (mitochondria)
   Genes: HADHA and HADHB
   Evidence: PMID 20195903, 20490924, 17143551

399. Fatty Acid Beta Oxidation (C20:4->C18:4), Mitochondrial (MAR05373)
   CoA + FAD + H2O + NAD+ + 5,8,11,14-Eicosatetraenoyl Coenzyme A → acetyl-CoA + FADH2 + H+ + NADH + 3,6,9,12-Octadecatetraenoyl Coenzyme A  (mitochondria)
   Genes: ACADVL and HADHA and HADHB
   Evidence: PMID 20195903, 20490924, 17143551

400. Isomerization of (C18:4), Mitochondrial (MAR05367)
   3,6,9,12-Octadecatetraenoyl Coenzyme A → 2,6,9,12-Octadecatetraenoyl Coenzyme A  (mitochondria)
   Genes: ECI1
   Evidence: PMID 15351645

401. Fatty Acid Beta Oxidation (C18:4->C16:3), Mitochondrial (MAR05360)
   CoA + H2O + NAD+ + 2,6,9,12-Octadecatetraenoyl Coenzyme A → acetyl-CoA + H+ + NADH + 4,7,10-Hexadecatrienoyl Coenzyme A  (mitochondria)
   Genes: HADHA and HADHB
   Evidence: PMID 20195903, 20490924, 17143551

402. Fatty Acid Beta Oxidation (C22:6->C22:7), Mitochondrial (MAR05408)
   (4Z,7Z,10Z,13Z,16Z,19Z)-docosahexaenoyl-CoA + FAD → FADH2 + 2,4,7,10,13,16,19-Docosaheptenoyl Coenzyme A  (mitochondria)
   Genes: ACADVL
   Evidence: PMID 17374501

403. Fatty Acid Beta Oxidation (C22:7->C22:6), Mitochondrial (MAR05412)
   H+ + NADPH + 2,4,7,10,13,16,19-Docosaheptenoyl Coenzyme A → NADP+ + 3,7,10,13,16,19-Docosahexenoyl Coenzyme A  (mitochondria)
   Genes: DECR1
   Evidence: PMID 7818482

404. Isomerization (C22:6), Mitochondrial (MAR05410)
   3,7,10,13,16,19-Docosahexenoyl Coenzyme A → 2,7,10,13,16,19-Docosahexenoyl Coenzyme A  (mitochondria)
   Genes: ECI1
   Evidence: PMID 15351645

405. Fatty Acid Beta Oxidation (C22:6->C20:5), Mitochondrial (MAR05403)
   CoA + H2O + NAD+ + 2,7,10,13,16,19-Docosahexenoyl Coenzyme A → acetyl-CoA + H+ + NADH + 5,8,11,14,17-Eicosapentenoyl Coenzyme A  (mitochondria)
   Genes: ACADVL and HADHA and HADHB
   Evidence: PMID 20195903, 20490924, 17143551

406. Fatty Acid Beta Oxidation (C20:5->C18:5), Mitochondrial (MAR05376)
   CoA + FAD + H2O + NAD+ + 5,8,11,14,17-Eicosapentenoyl Coenzyme A → acetyl-CoA + FADH2 + H+ + NADH + 3,6,9,12,15-Octadecapentenoyl Coenzyme A  (mitochondria)
   Genes: ACADVL and HADHA and HADHB
   Evidence: PMID 20195903, 20490924, 17143551

407. Isomerization (C18:5), Mitochondrial (MAR05370)
   3,6,9,12,15-Octadecapentenoyl Coenzyme A → 2,6,9,12,15-Octadecapentenoyl Coenzyme A  (mitochondria)
   Genes: ECI1
   Evidence: PMID 15351645

408. Fatty Acid Beta Oxidation (C18:5->C16:4), Mitochondrial (MAR05369)
   CoA + H2O + NAD+ + 2,6,9,12,15-Octadecapentenoyl Coenzyme A → acetyl-CoA + H+ + NADH + 4,7,10,13-Hexadecatetraenoyl Coenzyme A  (mitochondria)
   Genes: ACADVL and HADHA and HADHB
   Evidence: PMID 20195903, 20490924, 17143551

409. Hydrolysis of 5, 8, 11, 14, 17-Eicosapentenoylcoa to 5, 8, 11, 14, 17-Eicosapentenoic Acid (MAR11752), EC 3.1.2.2
   H2O + 5,8,11,14,17-Eicosapentenoyl Coenzyme A → CoA + H+ + 5,8,11,14,17-Eicosapentenoic Acid  (mitochondria)
   Genes: ACOT7 or ACOT8 or ACOT13 or ACOT2
   Evidence: PMID 11755680

410. Fatty Acid Beta Oxidation (C24:1->C22:1), Peroxisomal (MAR05428)
   (15Z)-tetracosenoyl-CoA + CoA + H2O + NAD+ + O2 → acetyl-CoA + H+ + H2O2 + NADH + 13-Docosenoyl Coenzyme A  (peroxisome)
   Genes: ACAA1 and EHHADH and HSD17B4 and ACOX1
   Evidence: PMID 20626744

411. Fatty Acid Beta Oxidation (C22:1->C20:1), Peroxisomal (MAR05377)
   CoA + H2O + NAD+ + O2 + 13-Docosenoyl Coenzyme A → acetyl-CoA + H+ + H2O2 + NADH + 11-Eicosenoyl Coenzyme A  (peroxisome)
   Genes: ACAA1 and EHHADH and HSD17B4 and ACOX1
   Evidence: PMID 20626744

412. Fatty Acid Beta Xoidation (C20:1->C18:1), Peroxisomal (MAR05372)
   CoA + H2O + NAD+ + O2 + 11-Eicosenoyl Coenzyme A → acetyl-CoA + H+ + H2O2 + NADH + 9-Octadecenoyl Coenzyme A  (peroxisome)
   Genes: ACAA1 and EHHADH and HSD17B4 and ACOX1
   Evidence: PMID 20626744, 3821403

413. Fatty Acid Beta Xoidation (C18:1->C16:1), Peroxisomal (MAR05350)
   CoA + H2O + NAD+ + O2 + 9-Octadecenoyl Coenzyme A → acetyl-CoA + H+ + H2O2 + NADH + 7-Hexadecenoyl Coenzyme A  (peroxisome)
   Genes: ACAA1 and EHHADH and HSD17B4 and ACOX1
   Evidence: PMID 10709653, 11296696, 11330072, 16766224, 3821403

414. Fatty Acid Beta Xoidation (C16:1->C14:1), Peroxisomal (MAR05189)
   CoA + H2O + NAD+ + O2 + 7-Hexadecenoyl Coenzyme A → acetyl-CoA + H+ + H2O2 + NADH + 5-Tetradecenoyl Coenzyme A  (peroxisome)
   Genes: ACAA1 and EHHADH and HSD17B4 and ACOX1
   Evidence: PMID 10709653, 11296696, 11330072, 16766224

415. Fatty Acid Beta Xoidation (C14:1->C12:1), Peroxisomal (MAR05119)
   CoA + H2O + NAD+ + O2 + 5-Tetradecenoyl Coenzyme A → (3Z)-dodecenoyl-CoA + acetyl-CoA + H+ + H2O2 + NADH  (peroxisome)
   Genes: ACAA1 and EHHADH and HSD17B4 and ACOX1
   Evidence: PMID 10709653, 11296696, 11330072, 16766224

416. Fatty Acid Beta Oxidation (C5->C5Oh), Mitochondrial (MAR05999)
   3-methylcrotonyl-CoA + H2O → 3-Hydroxyisovaleryl Coenzyme A  (mitochondria)
   Evidence: PMID 8582058

417. Transport of 3-Hydroxyisovalerylcoa from Mitochondria into the Cytosol (MAR06503)
   3-Hydroxyisovaleryl Coenzyme A [mitochondria] ⇌ 3-Hydroxyisovaleryl Coenzyme A [cytosol]
   Genes: DBI
   Evidence: PMID 20511713, 11859412, 16908521, 8001684

418. Fatty Acid Beta Oxidation Trans (C18:2->C16:2), Mitochondrial (MAR06452)
   (6Z,9Z)-octadecadienoyl-CoA + CoA + FAD + H2O + NAD+ → acetyl-CoA + FADH2 + H+ + NADH + Trans7,10-Hexadecadienoyl Coenzyme A  (mitochondria)
   Genes: ACADVL and HADHA and HADHB
   Evidence: PMID 20195903, 20490924, 17143551

419. Fatty Acid Beta Oxidation (C16:2->C16:2Oh), Mitochondrial (MAR05192)
   FAD + H2O + Trans7,10-Hexadecadienoyl Coenzyme A → FADH2 + 3-Hydroxy Trans7,10-Hexadecadienoyl Coenzyme A  (mitochondria)
   Genes: ACADVL and HADHA
   Evidence: PMID 21281499

420. Transport of 3-Hydroxy Trans7, 10-Hexadecadienoylcoa from Mitochondria into Cytosol (MAR04616)
   3-Hydroxy Trans7,10-Hexadecadienoyl Coenzyme A [mitochondria] ⇌ 3-Hydroxy Trans7,10-Hexadecadienoyl Coenzyme A [cytosol]
   Genes: DBI
   Evidence: PMID 20511713, 11859412, 16908521, 8001684

421. Fatty Acid Beta Oxidation Trans (C16:2->C14:2), Mitochondrial (MAR06449)
   CoA + FAD + H2O + NAD+ + Trans7,10-Hexadecadienoyl Coenzyme A → acetyl-CoA + FADH2 + H+ + NADH + Trans5,8Tetradecadienoyl Coenzyme A  (mitochondria)
   Genes: ACADVL and HADHA and HADHB
   Evidence: PMID 20195903, 20490924, 17143551

422. Fatty Acid Beta Oxidation (C14:2->C14:2Oh), Mitochondrial (MAR05176)
   FAD + H2O + Trans5,8Tetradecadienoyl Coenzyme A → FADH2 + 3-Hydroxy Trans5,8Tetradecadienoyl Coenzyme A  (mitochondria)
   Genes: ACADVL and HADHA
   Evidence: PMID 21281499

423. Transport of 3-Hydroxytetradeca Dienoyl Coenzyme A from Mitochondria into Cytosol (MAR04578)
   3-Hydroxy Trans5,8Tetradecadienoyl Coenzyme A [mitochondria] ⇌ 3-Hydroxy Trans5,8Tetradecadienoyl Coenzyme A [cytosol]
   Genes: DBI
   Evidence: PMID 20511713, 11859412, 16908521, 8001684

424. Fatty Acid Beta Oxidation Trans (C14:2->C12:2), Mitochondrial (MAR06437)
   CoA + FAD + H2O + NAD+ + Trans5,8Tetradecadienoyl Coenzyme A → acetyl-CoA + FADH2 + H+ + NADH + Trans3,6Dodecadienoyl Coenzyme A  (mitochondria)
   Genes: ACADVL and HADHA and HADHB
   Evidence: PMID 20195903, 20490924, 17143551

425. Isomerization Trans (C12:2), Mitochondrial (MAR06418)
   Trans3,6Dodecadienoyl Coenzyme A → Trans2,6Dodecadienoyl Coenzyme A  (mitochondria)
   Genes: ECI1
   Evidence: PMID 15351645

426. Fatty Acid Beta Oxidation Trans (C12:2->C10:1), Mitochondrial (MAR06407)
   CoA + H2O + NAD+ + Trans2,6Dodecadienoyl Coenzyme A → acetyl-CoA + H+ + NADH + Trans4Decenoyl Coenzyme A  (mitochondria)
   Genes: ECHS1 and HADH and ACAA2
   Evidence: PMID 20195903, 20490924, 17143551

427. Fatty Acid Beta Oxidation Trans (C10:1->C10:2), Mitochondrial (MAR06378)
   FAD + Trans4Decenoyl Coenzyme A → FADH2 + Cis2Trans4Decadienoyl Coenzyme A  (mitochondria)
   Genes: ACADM
   Evidence: PMID 15337167

428. Fatty Acid Beta Oxidation Trans (C10:2->C10:1), Mitochondrial (MAR06390)
   H+ + NADPH + Cis2Trans4Decadienoyl Coenzyme A → NADP+ + trans-3-decenoyl-CoA  (mitochondria)
   Genes: DECR1
   Evidence: PMID 7818482

429. Hydrolysis of Trans7, 10-Hexadecadienoylcoa to 7Z, 10Z-Hexadecadienoic Acid (MAR11736), EC 3.1.2.2
   H2O + Trans7,10-Hexadecadienoyl Coenzyme A → CoA + H+ + 7Z,10Z-Hexadecadienoic Acid  (mitochondria)
   Genes: ACOT7 or ACOT8 or ACOT13 or ACOT2
   Evidence: PMID 11755680

430. Transport of Glutaryl Coenzyme A from Mitochondria into Cytosol (MAR06485)
   glutaryl-CoA [mitochondria] ⇌ glutaryl-CoA [cytosol]
   Genes: DBI
   Evidence: PMID 20511713, 11859412, 16908521, 8001684

431. Transport of Isovaleryl Coenzyme A from Mitochondria into Cytosol (MAR06593)
   isovaleryl-CoA [mitochondria] → isovaleryl-CoA [cytosol]
   Genes: DBI
   Evidence: PMID 20511713, 11859412, 16908521, 8001684

432. Uptake of Vaccenic Acid (MAR06604)
   ATP [cytosol] + cis-vaccenic acid [extracellular] + CoA [cytosol] → AMP [cytosol] + PPi [cytosol] + 11-Octadecenoyl Coenzyme A [cytosol]
   Genes: SLC27A5 or SLC27A6 or SLC27A1 or SLC27A2 or SLC27A3 or SLC27A4
   Evidence: PMID 16868315, 17901542, 16357361, 17495600

433. Transport of 3-Hydroxy-Octadecenoyl Carnitine into Extra Cellular Space (MAR06706)
   3-Hydroxy-Octadecenoyl Carnitine [cytosol] → 3-Hydroxy-Octadecenoyl Carnitine [extracellular]
   Evidence: PMID 19720082 Closed in the default model.

434. Activation of Succinate (MAR06846)
   ATP + CoA + succinate → AMP + PPi + succinyl-CoA  (cytosol)
   Evidence: PMID 16103133

435. Transport of Myristoyl Carnitine into Extra Cellular Space (MAR06853)
   tetradecenoylcarnitine(5) [cytosol] → tetradecenoylcarnitine(5) [extracellular]
   Evidence: PMID 19720082 Closed in the default model.

436. Transport of Tetradecenoyl Carnitine into Extra Cellular Space (MAR06857)
   Tetradecenoyl Carnitine [cytosol] → Tetradecenoyl Carnitine [extracellular]
   Evidence: PMID 19720082 Closed in the default model.

437. Acylcoa Hydrolase, Cis, Cis-11, 14-Eicosadienoyl Coenzyme A (MAR09948), EC 3.1.2.2
   (11Z,14Z)-eicosadienoyl-CoA + H2O → CoA + H+ + Cis,Cis-11,14-Eicosadienoic Acid  (cytosol)

438. Acylcoa Hydrolase, Cytosolic (MAR09949), EC 3.1.2.2
   H2O + hexanoyl-CoA → CoA + H+ + Hexanoate (N-C6:0)  (cytosol) Closed in the default model.

439. Hydrolysis of Tetradecadienoyl Coenzyme A to Cis-5, 8-Tetradecadienoic Acid (MAR09950), EC 3.1.2.2
   H2O + Tetradecadienoyl Coenzyme A → CoA + H+ + Cia-5,8, Tetradecadienoic Acid  (cytosol) Closed in the default model.

440. Hydrolysis of Fatty Acyl Coenzyme A (14:1) (MAR11294)
   H2O + Tetradecenoyl Coenzyme A (N-C14:1) → (9E)-tetradecenoic acid + CoA + H+  (cytosol)
   Genes: ACOT1 Closed in the default model.

441. Formation of Hexanoic Acid (MAR11544)
   H2O + hexanoyl-CoA → CoA + H+ + hexanoic acid  (cytosol)
   Evidence: PMID 8371066 Closed in the default model.

442. Formation of 5-Hydroxy-Hexanoate (MAR11545)
   H+ + hexanoic acid + NADPH + O2 → H2O + NADP+ + 5-Hydroxyhexanoic Acid  (cytosol)
   Evidence: PMID 8371066 Closed in the default model.

443. Formation of 7-Hydroxy-Octanoate (MAR11548)
   H+ + NADPH + O2 + octanoic acid → H2O + NADP+ + 7-Hydroxy-Octanoate  (cytosol)
   Evidence: PMID 8799296, 2094705 Closed in the default model.

444. Formation of Ethylmalonyl Coa (MAR11551)
   butyryl-CoA + CO2 → H+ + Ethylmalonyl Coenzyme A  (cytosol)
   Evidence: PMID 500826, 8283379, 22133302, 8725270 Closed in the default model.

445. Formation of Ethylmalonic Acid (MAR11552)
   H2O + Ethylmalonyl Coenzyme A → CoA + H+ + Ethylmalonic Acid  (cytosol)
   Evidence: PMID 500826, 8283379, 22133302, 8725270 Closed in the default model.

446. Formation of Methyl-Succinyl Coa (MAR11558), EC 1.1.1.27
   Ethylmalonyl Coenzyme A → Methyl-Succinyl Coenzyme A  (cytosol)
   Evidence: PMID 8799296, 2094705 Closed in the default model.

447. Formation of Methyl-Succinate (MAR11559)
   H2O + Methyl-Succinyl Coenzyme A → CoA + H+ + Methyl-Succinate  (cytosol)
   Evidence: PMID 8799296, 2094705 Closed in the default model.

448. Dehydrogenation of Heptadecanoyl Coa (MAR11744), EC 1.3.8.8
   FAD + heptadecanoyl-CoA → FADH2 + Trans-Delta-2-Heptadecanoyl Coenzyme A  (mitochondria)
   Genes: ACADL

449. Hydrolysis of Heptadecenoyl Coa (MAR11745), EC 3.1.2.2
   H2O + Trans-Delta-2-Heptadecanoyl Coenzyme A → CoA + H+ + Trans-Delta-2-Heptadecanoic Acid  (mitochondria)
   Genes: ACOT7 or ACOT8 or ACOT13 or ACOT2
   Evidence: PMID 11755680

450. Hydrolysis of Trans, Cis, Cis-2, 11, 14-Eicosatrienoyl Coenzyme A to Trans, Cis, Cis-2, 11, 14-Eicosatrienoic Acid (MAR11749), EC 3.1.2.2
   H2O + trans,cis,cis-2,11,14-eicosatrienoyl-CoA → CoA + H+ + Trans,Cis,Cis-2,11,14-Eicosatrienoic Acid  (cytosol)
   Genes: ACOT7 or ACOT13 or ACOT11 or ACOT1
   Evidence: PMID 11755680 Closed in the default model.

451. Electron Transfer Flavoprotein (MAR00562)
   FADH2 + Electron Transfer Flavoprotein Oxidized → FAD + Electron Transfer Flavoprotein Reduced  (mitochondria)
   Genes: ETFB and ETFA
   Evidence: PMID 3170610, 7601336

452. Electron Transfer Flavoprotein-Ubiquinone Oxidoreductase (MAR00563), EC 1.5.5.1
   ubiquinone + Electron Transfer Flavoprotein Reduced → ubiquinol + Electron Transfer Flavoprotein Oxidized  (mitochondria)
   Genes: ETFDH
   Evidence: PMID 10444348, 12049629

453. Peroxisomal Acyl Coenzyme A Thioesterase (MAR01675)
   H2O + phytanoyl-CoA → CoA + H+ + Phytanate  (peroxisome)
   Genes: ACOT2
   Evidence: PMID 10944470

454. Fatty Acid Activation (C16Br), Peroxisomal (MAR05323)
   ATP + CoA + Phytanate → AMP + phytanoyl-CoA + PPi  (peroxisome)
   Genes: SLC27A2
   Evidence: PMID 11591435

Boundary reactions, extracellular, both ways: Cis,Cis-11,14-Eicosadienoic Acid.